YL27 (AGStecher/OMM12-Resource): trehalose degradation IV
Organism: an organism or community that the file does not name
3 reactions and 1 gene.

1. ATP:D-glucose 6-phosphotransferase (rxn00216_c0), EC 2.7.1.1, 2.7.1.2
   D-Glucose + ATP => H+ + ADP + D-glucose-6-phosphate  (cytosol)
   Genes: QQR10350_1
   KEGG R00299; MetaNetX MNXR100612

2. ATP:beta-D-glucose 6-phosphotransferase (rxn01169_c0), EC 2.7.1.1, 2.7.1.2
   beta-D-Glucose + ATP => H+ + ADP + beta-D-Glucose 6-phosphate  (cytosol)
   Genes: QQR10350_1
   KEGG R01600; MetaNetX MNXR107081

3. ATP:alpha-D-glucose 6-phosphotransferase (rxn15249_c0), EC 2.7.1.1, 2.7.1.2
   ATP + ALPHA-D-GLUCOSE => H+ + ADP + 6-O-phosphonato-alpha-D-glucopyranose  (cytosol)
   Genes: QQR10350_1